AGORA2 Bacteroides dorei ERR2221252: Biotin metabolism
Organism: Bacteroides dorei ERR2221252
5 reactions and 8 genes.

1. 8-amino-7-oxononanoate synthase, EC 2.3.1.47
   L-alanine + proton + Pimeloyl-CoA ⇌ 8-Amino-7-oxononanoate + Carbon dioxide + Coenzyme A  (cytosol)
   Genes: ERR2221252.contigs.RAST.CDS.954

2. adenosylmethionine-8-amino-7-oxononanoate transaminase, EC 2.6.1.62
   8-Amino-7-oxononanoate + S-Adenosyl-L-methionine ⇌ S-Adenosyl-4-methylthio-2-oxobutanoate + 7,8-Diaminononanoate  (cytosol)
   Genes: ERR2221252.contigs.RAST.CDS.953

3. dethiobiotin synthase, EC 6.3.3.3
   ATP + Carbon dioxide + 7,8-Diaminononanoate → ADP + Dethiobiotin + 3 proton + hydrogenphosphate  (cytosol)
   Genes: ERR2221252.contigs.RAST.CDS.957

4. Biotin synthase, EC 2.8.1.6
   S-Adenosyl-L-methionine + Dethiobiotin + Sulfur → Biotin + 5-Deoxyadenosine + proton + L-methionine  (cytosol)
   Genes: ERR2221252.contigs.RAST.CDS.952

5. biotin-carboxyl-carrier-protein:carbon-dioxide ligase (ADP-forming)
   Holocarboxylase (biotin covalent bound to Lys residue of apoC) + ATP + Bicarbonate → ADP + Carboxybiotin-carboxyl-carrier protein + proton + hydrogenphosphate  (cytosol)
   Genes: unknown gene and ERR2221252.contigs.RAST.CDS.11 and unknown gene and (ERR2221252.contigs.RAST.CDS.463 or ERR2221252.contigs.RAST.CDS.2092 or ERR2221252.contigs.RAST.CDS.10)